Cell wall biosynthesis in Holdemania filiformis
Subsystem of Holdemania_filiformis_VPI_J1_31B_1_DSM_12042 (opencobra/cobratoolbox), a genome-scale metabolic model of Holdemania filiformis. It holds 29 reactions and 20 genes.

1. N-acetylmuramoyl-L-alanine amidase (AMAA), EC 3.5.1.28
   N-Acetyl-D-muramoyl-L-alanine + H2O => N-Acetyl-D-muramoate + L-alanine  (cytosol)
   Genes: 545696.5.peg.3325

2. UDP-N-acetylmuramoyl-L-alanine synthetase (UAMAS), EC 6.3.2.8
   L-alanine + ATP + UDP-N-acetylmuramate => ADP + H+ + phosphate + UDP-N-acetylmuramoyl-L-alanine  (cytosol)
   Genes: 545696.5.peg.3074

3. UDP-N-acetylmuramoyl-L-alanyl-D-glutamate synthetase (UAMAGS), EC 6.3.2.9
   ATP + D-Glutamate + UDP-N-acetylmuramoyl-L-alanine => ADP + H+ + phosphate + UDP-N-acetylmuramoyl-L-alanyl-D-glutamate  (cytosol)
   Genes: 545696.5.peg.1285

4. UDP-N-acetylmuramoyl-L-alanyl-D-glutamyl-meso-2,6-diaminopimelate synthetase (UAAGDS), EC 6.3.2.13
   meso-2,6-Diaminoheptanedioate + ATP + UDP-N-acetylmuramoyl-L-alanyl-D-glutamate => ADP + H+ + phosphate + UDP-N-acetylmuramoyl-L-alanyl-D-gamma-glutamyl-meso-2,6-diaminopimelate  (cytosol)
   Genes: 545696.5.peg.1283 or 545696.5.peg.2791

5. UDP-N-acetylmuramoyl-L-alanyl-D-glutamyl-meso-2,6-diaminopimeloyl-D-alanyl-D-alanine synthetase (UGMDDS), EC 6.3.2.10
   D-Alanyl-D-alanine + ATP + UDP-N-acetylmuramoyl-L-alanyl-D-gamma-glutamyl-meso-2,6-diaminopimelate => ADP + H+ + phosphate + UDP-N-acetylmuramoyl-L-alanyl-D-glutamyl-meso-2,6-diaminopimeloyl-D-alanyl-D-alanine  (cytosol)
   Genes: 545696.5.peg.3440

6. phospho-N-acetylmuramoyl-pentapeptide-transferase (meso-2,6-diaminopimelate) (PAPPT3), EC 2.7.8.13
   Undecaprenyl phosphate + UDP-N-acetylmuramoyl-L-alanyl-D-glutamyl-meso-2,6-diaminopimeloyl-D-alanyl-D-alanine => Undecaprenyl-diphospho-N-acetylmuramoyl-L-alanyl-D-glutamyl-meso-2,6-diaminopimeloyl-D-alanyl-D-alanine + UMP  (cytosol)
   Genes: 545696.5.peg.1284

7. UDP-N-acetylglucosamine-N-acetylmuramyl-(pentapeptide)pyrophosphoryl-undecaprenol N-acetylglucosamine transferase (UAGPT3), EC 2.4.1.227
   UDP-N-acetyl-alpha-D-glucosamine(2-) + Undecaprenyl-diphospho-N-acetylmuramoyl-L-alanyl-D-glutamyl-meso-2,6-diaminopimeloyl-D-alanyl-D-alanine => H+ + Undecaprenyl-diphospho-N-acetylmuramoyl-(N-acetylglucosamine)-L-ala-D-glu-meso-2,6-diaminopimeloyl-D-ala-D-ala + UDP  (cytosol)
   Genes: 545696.5.peg.2710

8. Peptidoglycan subunit synthesis (PEPGLY)
   Peptidoglycan polymer (n-1 subunits) + H+ + Undecaprenyl-diphospho-N-acetylmuramoyl-(N-acetylglucosamine)-L-ala-D-glu-meso-2,6-diaminopimeloyl-D-ala-D-ala => Peptidoglycan polymer (n subunits) + CO2 + Undecaprenyl diphosphate  (cytosol)
   Genes: 545696.5.peg.1010 or 545696.5.peg.1244 or 545696.5.peg.2086 or 545696.5.peg.3018

9. undecaprenyl-diphosphatase (UDCPDP)
   H2O + Undecaprenyl diphosphate => H+ + phosphate + Undecaprenyl phosphate  (cytosol)
   Genes: 545696.5.peg.3163

10. UDP-N-acetylglucosamine:undecaprenylphosphate N-acetylglucosamine -1-phosphate transferase (ACGAMT)
   UDP-N-acetyl-alpha-D-glucosamine(2-) + Undecaprenyl phosphate => UMP + Undecaprenyl diphospho N-acetyl-glucosamine  (cytosol)
   Genes: 545696.5.peg.941

11. phospho-N-acetylmuramoyl-pentapeptide-transferase (gamma-glutamate) (PAPPT2), EC 2.7.8.13
   UDP-N-acetylmuramoyl-L-alanyl-gamma-D-glutamyl-L-lysyl-D-alanyl-D-alanine + Undecaprenyl phosphate => Undecaprenyl-diphospho-N-acetylmuramoyl-L-alanyl-gamma-D-glutamyl-L-lysyl-D-alanyl-D-alanine + UMP  (cytosol)
   Genes: 545696.5.peg.1284

12. UDP-N-acetylglucosamine-N-acetylmuramyl-(pentapeptide)pyrophosphoryl-undecaprenol N-acetylglucosamine transferase (UAGPT2), EC 2.4.1.227
   Undecaprenyl-diphospho-N-acetylmuramoyl-L-alanyl-gamma-D-glutamyl-L-lysyl-D-alanyl-D-alanine + UDP-N-acetyl-alpha-D-glucosamine(2-) => H+ + Undecaprenyl-diphospho-N-acetylmuramoyl-(N-acetylglucosamine)-L-alanyl-gamma-D-glutamyl-L-lysyl-D-alanyl-D-alanine + UDP  (cytosol)
   Genes: 545696.5.peg.2710

13. glucosamine-1-phosphate N-acetyltransferase (G1PACT), EC 2.3.1.157, 2.3.1.4
   Acetyl-CoA + D-Glucosamine 1-phosphate => N-Acetyl-D-glucosamine 1-phosphate + CoA + H+  (cytosol)
   Genes: 545696.5.peg.531

14. Hexadecanoyl(palmitoyl)-glycerol-3-phosphate O-acyltransferase (HDG3PACT)
   Glycerol 3-phosphate + fa6coa,Iso-C16:0 CoA Isohexadecanoyl-CoA <=> 1-hexadecanoyl-sn-glycerol 3-phosphate + CoA  (cytosol)
   Genes: 545696.5.peg.1246

15. phosphoglucosamine mutase (PGAMT), EC 5.4.2.10
   D-Glucosamine 1-phosphate <=> D-Glucosamine 6-phosphate  (cytosol)
   Genes: 545696.5.peg.3451

16. Stearoyl-glycerol-3-phosphate O-acyltransferase (SGAT)
   Glycerol 3-phosphate + Stearoyl-CoA (n-C18:0CoA) => 1-octadecanoyl-sn-glycerol 3-phosphate + CoA  (cytosol)
   Genes: 545696.5.peg.1246

17. Tetradecanoyl-CoA(myristoyl)-glycerol-3-phosphate O-acyltransferase (TDG3PACT)
   Glycerol 3-phosphate + Tetradecanoyl-CoA (n-C14:0CoA) <=> 1-tetradecanoyl-sn-glycerol 3-phosphate + CoA  (cytosol)
   Genes: 545696.5.peg.1246

18. myristoyl-lipoteichoic acid synthesis (n=24), linked, N-acetylglucosamine substituted (TECA5S140)
   Myristoyllipoteichoic acid (n=24), linked, unsubstituted + 24 UDP-N-acetyl-alpha-D-glucosamine(2-) <=> 24 H+ + Myristoyllipoteichoic acid (n=24), linked, N-acetyl-D-glucosamine + 24 UDP  (cytosol)
   Genes: 545696.5.peg.941

19. palmitoyl-lipoteichoic acid synthesis (n=24), linked, N-acetylglucosamine substituted (TECA5S160)
   Palmitoyllipoteichoic acid (n=24), linked, unsubstituted + 24 UDP-N-acetyl-alpha-D-glucosamine(2-) <=> 24 H+ + Palmitoyllipoteichoic acid (n=24), linked, N-acetyl-D-glucosamine + 24 UDP  (cytosol)
   Genes: 545696.5.peg.941

20. stearoyl-lipoteichoic acid synthesis (n=24), linked, N-acetylglucosamine substituted (TECA5S180)
   Stearoyllipoteichoic acid (n=24), linked, unsubstituted + 24 UDP-N-acetyl-alpha-D-glucosamine(2-) <=> 24 H+ + Stearoyllipoteichoic acid (n=24), linked, N-acetyl-D-glucosamine + 24 UDP  (cytosol)
   Genes: 545696.5.peg.941

21. anteisopentadecanoyl-lipoteichoic acid synthesis (n=24), linked, N-acetylglucosamine substituted (TECA5SAI15)
   Anteisopentadecanoyllipoteichoic acid (n=24), linked, unsubstituted + 24 UDP-N-acetyl-alpha-D-glucosamine(2-) <=> Anteisopentadecanoyllipoteichoic acid (n=24), linked, N-acetyl-D-glucosamine + 24 H+ + 24 UDP  (cytosol)
   Genes: 545696.5.peg.941

22. anteisoheptadecanoyl-lipoteichoic acid synthesis (n=24), linked, N-acetylglucosamine substituted (TECA5SAI17)
   Anteisoheptadecanoyllipoteichoic acid (n=24), linked, unsubstituted + 24 UDP-N-acetyl-alpha-D-glucosamine(2-) <=> Anteisoheptadecanoyllipoteichoic acid (n=24), linked, N-acetyl-D-glucosamine + 24 H+ + 24 UDP  (cytosol)
   Genes: 545696.5.peg.941

23. isotetradecanoyl-lipoteichoic acid synthesis (n=24), linked, N-acetylglucosamine substituted (TECA5SI14)
   Isotetradecanoyllipoteichoic acid (n=24), linked, unsubstituted + 24 UDP-N-acetyl-alpha-D-glucosamine(2-) <=> 24 H+ + Isotetradecanoyllipoteichoic acid (n=24), linked, N-acetyl-D-glucosamine + 24 UDP  (cytosol)
   Genes: 545696.5.peg.941

24. isopentadecanoyl-lipoteichoic acid synthesis (n=24), linked, N-acetylglucosamine substituted (TECA5SI15)
   Isopentadecanoyllipoteichoic acid (n=24), linked, unsubstituted + 24 UDP-N-acetyl-alpha-D-glucosamine(2-) <=> 24 H+ + Isopentadecanoyllipoteichoic acid (n=24), linked, N-acetyl-D-glucosamine + 24 UDP  (cytosol)
   Genes: 545696.5.peg.941

25. isohexadecanoyl-lipoteichoic acid synthesis (n=24), linked, N-acetylglucosamine substituted (TECA5SI16)
   Isohexadecanoyllipoteichoic acid (n=24), linked, unsubstituted + 24 UDP-N-acetyl-alpha-D-glucosamine(2-) <=> 24 H+ + Isohexadecanoyllipoteichoic acid (n=24), linked, N-acetyl-D-glucosamine + 24 UDP  (cytosol)
   Genes: 545696.5.peg.941

26. isoheptadecanoyl-lipoteichoic acid synthesis (n=24), linked, N-acetylglucosamine substituted (TECA5SI17)
   Isoheptadecanoyllipoteichoic acid (n=24), linked, unsubstituted + 24 UDP-N-acetyl-alpha-D-glucosamine(2-) <=> 24 H+ + Isoheptadecanoyllipoteichoic acid (n=24), linked, N-acetyl-D-glucosamine + 24 UDP  (cytosol)
   Genes: 545696.5.peg.941

27. UDP-N-acetylenolpyruvoylglucosamine reductase (UAPGR), EC 1.3.1.98
   H+ + NADPH + UDP-N-acetyl-3-O-(1-carboxyvinyl)-D-glucosamine => NADP+ + UDP-N-acetylmuramate  (cytosol)
   Genes: 545696.5.peg.1523 or 545696.5.peg.2711

28. Undecaprenyl diphosphate synthase (UDCPDPS), EC 2.5.1, 2.5.1.31, 2.5.1.
   Farnesyl diphosphate + 8 Isopentenyl diphosphate => 8 Diphosphate + Undecaprenyl diphosphate  (cytosol)

29. URFGTT, EC 2.1.1.163, 2.1.1.201
   2-Octaprenyl-6-methoxy-1,4-benzoquinone + S-Adenosyl-L-methionine => 2-Octaprenyl-3-methyl-6-methoxy-1,4-benzoquinone + S-Adenosyl-L-homocysteine + H+  (cytosol)
   Genes: 545696.5.peg.3450